Pathway: Glutathione metabolism - Dolichospermum sp. DL01
KEGG pathway doc00480
Organism: Dolichospermum sp. DL01 (Prokaryotes > Bacteria > Cyanobacteriota > Dolichospermum)
The steps and any description are KEGG's general ones. This genome's genes are matched to them by orthology.
Only part of this genome's gene assignments is listed here.
Class: Metabolism > Metabolism of other amino acids

Reactions:
gamma-L-Glutamyl-L-cysteine => Glutathione. ATP + gamma-L-Glutamyl-L-cysteine + Glycine <=> ADP + Orthophosphate + Glutathione (R00497, EC 6.3.2.3). Catalysed by glutathione synthase: gshB (HEQ26_05240).
5-Oxoproline => L-Glutamate. ATP + 5-Oxoproline + 2 H2O <=> ADP + Orthophosphate + L-Glutamate (R00251, EC 3.5.2.9). Catalysed by 5-oxoprolinase (ATP-hydrolysing): HEQ26_10310.
NADPH + Glutathione disulfide => NADP+ + Glutathione. 2 Glutathione + NADP+ <=> Glutathione disulfide + NADPH + H+ (R00115, EC 1.8.1.7). Catalysed by glutathione reductase (NADPH): gor (HEQ26_03210).
NADP+ => NADPH. Isocitrate + NADP+ <=> 2-Oxoglutarate + CO2 + NADPH + H+ (R00267, EC 1.1.1.42). Catalysed by isocitrate dehydrogenase: HEQ26_09850.
NADP+ => NADPH. 6-Phospho-D-gluconate + NADP+ <=> D-Ribulose 5-phosphate + CO2 + NADPH + H+ (R01528, EC 1.1.1.44). Catalysed by 6-phosphogluconate dehydrogenase: gndA (HEQ26_18035).
